EMBL GEMs Rodentibacter pneumotropicus DSM 21403: Glycine and Serine Metabolism
Organism: Rodentibacter pneumotropicus DSM 21403
9 reactions and 9 genes.
The model file names no subsystems; reactions are grouped by the subsystem or pathway that their identifiers have in BiGG, VMH, KEGG or MetaCyc, so a group may be only a fragment of its pathway.

reaction | equation | compartment | EC | gene rule | PMID
D-serine dehydrogenase | NADP+ + D-Serine ⇌ 2-Aminomalonate semialdehyde + H+ + NADPH | cytosol | - | TR34_RS04960 [WP_018355579_1] | -
L-serine dehydrogenase | NADP+ + L-Serine ⇌ 2-Aminomalonate semialdehyde + H+ + NADPH | cytosol | 1.1.1.276 | TR34_RS04960 [WP_018355579_1] | -
Glycerate kinase | ATP + (R)-Glycerate → D-Glycerate 2-phosphate + ADP + H+ | cytosol | 2.7.1.31 | TR34_RS00845 [WP_018356264_1] | -
Phosphoglycerate dehydrogenase | 3-Phospho-D-glycerate + NAD+ → 3-Phosphohydroxypyruvate + H+ + NADH | cytosol | 1.1.1.95 | serA [WP_018356954_1] | -
Phosphoserine transaminase | 3-Phosphohydroxypyruvate + L-Glutamate → 2-Oxoglutarate + O-Phospho-L-serine | cytosol | 2.6.1.52 | serC [WP_018356599_1] | -
Phosphoserine phosphatase (L-serine) | H2O + O-Phospho-L-serine → Phosphate + L-Serine | cytosol | 3.1.3.3 | serB [WP_018355388_1] | -
Glycine hydroxymethyltransferase, reversible | L-Serine + 5,6,7,8-Tetrahydrofolate ⇌ Glycine + H2O + 5,10-Methylenetetrahydrofolate | cytosol | 2.1.2.1 | glyA [WP_018356376_1] | -
Glycine C-acetyltransferase | Acetyl-CoA + Glycine ⇌ L-2-Amino-3-oxobutanoate + CoA | cytosol | 2.3.1.37 | - | -
L-serine deaminase | L-Serine → Ammonium + Pyruvate | cytosol | 4.3.1.19 | TR34_RS10290 [WP_018355351_1] or tnaA [WP_018355885_1] or ilvA [WP_018356158_1] | -